Path2Models BMID000000141229: Ubiquinone and other terpenoid-quinone biosynthesis
Organism: Xylella fastidiosa (strain M12)
19 reactions and 12 genes.
The model assigns no subsystems; reactions are grouped by the KEGG pathway of their KEGG reaction, so a group may be only a fragment of its pathway. Arrows are two-way because the pipeline did not curate directions.

- H(+) + 2-methoxy-6-(all-trans-octaprenyl)phenol + S-adenosyl-L-homocysteine <=> S-adenosyl-L-methionine + 3-(all-trans-octaprenyl)benzene-1,2-diol in the intracellular. S-adenosyl-L-methionine:3-(all-trans-octaprenyl)benzene-1,2-diol 2-O-methyltransferase (EC 2.1.1.222, 2.1.1.64), encoded by Xfasm12_1631 or MetaCyc_GH0D_1666_MONOMER.
- 3-(all-trans-octaprenyl)benzene-1,2-diol + H2O + NADP(+) <=> H(+) + 2-octaprenylphenol + dioxygen + NADPH in the intracellular. R04987 (EC 1.14.13.-), encoded by Xfasm12_1190 or MetaCyc_GH0D_1220_MONOMER.
- H(+) + 4-hydroxy-3-octaprenylbenzoate <=> CO(2) + 2-octaprenylphenol in the intracellular. 3-octaprenyl-4-hydroxybenzoate carboxy-lyase (EC 4.1.1.-), no gene assigned.
- H2O + NADP(+) + 2-Polyprenyl-6-hydroxyphenol <=> H(+) + dioxygen + 2-Polyprenylphenol + NADPH in the intracellular. 2-polyprenylphenol,NADPH:oxygen oxidoreductase (6-hydroxylating), encoded by Xfasm12_1190.
- H2O + NADP(+) + 2-Polyprenyl-3-methyl-5-hydroxy-6-methoxy-1,4-benzoquinone <=> H(+) + dioxygen + NADPH + 2-Polyprenyl-3-methyl-6-methoxy-1,4-benzoquinone in the intracellular. R08775 (EC 1.14.13.-), encoded by Xfasm12_0877 or Xfasm12_2015.
- S-adenosyl-L-homocysteine + 2-Polyprenyl-3-methyl-6-methoxy-1,4-benzoquinone <=> S-adenosyl-L-methionine + 2-Polyprenyl-6-methoxy-1,4-benzoquinone in the intracellular. R08774 (EC 2.1.1.201), encoded by Xfasm12_0829.
- H2O + 2-Polyprenyl-6-methoxy-1,4-benzoquinone <=> dioxygen + 2-Polyprenyl-6-methoxyphenol in the intracellular. R08773 (EC 1.14.13.-), encoded by Xfasm12_2014.
- H(+) + S-adenosyl-L-homocysteine + 2-Polyprenyl-6-methoxyphenol <=> S-adenosyl-L-methionine + 2-Polyprenyl-6-hydroxyphenol in the intracellular. S-adenosyl-L-methionine:3-polyprenylcatechol 1-O-methyltransferase (EC 2.1.1.222), encoded by Xfasm12_1631.
- S-adenosyl-L-homocysteine + Ubiquinone <=> S-adenosyl-L-methionine + 2-Polyprenyl-3-methyl-5-hydroxy-6-methoxy-1,4-benzoquinone in the intracellular. R08781 (EC 2.1.1.114, 2.1.1.64), encoded by Xfasm12_1631.
- H(+) + S-adenosyl-L-homocysteine + Ubiquinone-8 <=> S-adenosyl-L-methionine + 5-hydroxy-6-methoxy-3-methyl-2-octaprenyl-1,4-benzoquinone in the intracellular. R05614 (EC 2.1.1.64), encoded by Xfasm12_1631.
- H2O + NADP(+) + 5-hydroxy-6-methoxy-3-methyl-2-octaprenyl-1,4-benzoquinone <=> H(+) + dioxygen + NADPH + 2-Octaprenyl-3-methyl-6-methoxy-1,4-benzoquinone in the intracellular. 2-Octaprenyl-3-methyl-6-methoxy-1,4-benzoquinone ,NADPH2:oxygen oxidoreductase (EC 1.14.13.-), encoded by Xfasm12_2015.
- H(+) + S-adenosyl-L-homocysteine + 2-Octaprenyl-3-methyl-6-methoxy-1,4-benzoquinone <=> S-adenosyl-L-methionine + 6-methoxy-2-octaprenyl-1,4-benzoquinone in the intracellular. methyltransferase (EC 2.1.1.163, 2.1.1.201), encoded by Xfasm12_0829.
- 2-methoxy-6-(all-trans-octaprenyl)phenol + dioxygen + NADPH <=> 6-methoxy-2-octaprenyl-1,4-benzoquinone + H2O + NADP(+) in the intracellular. R04989 (EC 1.14.13.-), encoded by Xfasm12_2014.
- H(+) + H2O + NADP(+) + 2-Hexaprenyl-3-methyl-5-hydroxy-6-methoxy-1,4-benzoquinone <=> H(+) + dioxygen + NADPH + 2-Hexaprenyl-3-methyl-6-methoxy-1,4-benzoquinone in the intracellular. R04984 (EC 1.14.13.-), encoded by Xfasm12_0877.
- H(+) + Phylloquinone + S-adenosyl-L-homocysteine <=> S-adenosyl-L-methionine + demethylphylloquinone in the intracellular. R06859 (EC 2.1.1.163), encoded by Xfasm12_0829.
- H(+) + S-adenosyl-L-homocysteine + Menaquinone <=> S-adenosyl-L-methionine + 2-Demethylmenaquinone in the intracellular. S-adenosyl-L-methione:demethylmenaquinone methyltransferase (EC 2.1.1.163), encoded by Xfasm12_0829.
- 2-oxoglutarate + L-tyrosine zwitterion <=> 3-(4-hydroxyphenyl)pyruvate + L-glutamate in the intracellular. L-tyrosine:2-oxoglutarate aminotransferase (EC 2.6.1.1, 2.6.1.5, 2.6.1.57, 2.6.1.9), encoded by Xfasm12_1418 or Xfasm12_0030.
- H(+) + diphosphate(3-) + 4-Hydroxy-3-polyprenylbenzoate <=> 4-hydroxybenzoate + all-trans-Polyprenyl diphosphate in the intracellular. Polyisopentenylpyrolinate:4-hydroxybenzoate nonaprenyltransferase (EC 2.5.1.-, 2.5.1.39), encoded by Xfasm12_0053.
- 4-hydroxybenzoate + all-trans-Octaprenyl diphosphate <=> diphosphate(3-) + 4-hydroxy-3-octaprenylbenzoate in the intracellular. all-trans-octaprenyl-diphosphate:4-hydroxybenzoate 3-octaprenyltransferase (EC 2.5.1.-, 2.5.1.39), encoded by Xfasm12_0053 or MetaCyc_GH0D_54_MONOMER.

Genes: Xfasm12_1631, MetaCyc_GH0D_1666_MONOMER, Xfasm12_1190, MetaCyc_GH0D_1220_MONOMER, Xfasm12_0053, MetaCyc_GH0D_54_MONOMER, Xfasm12_0829, Xfasm12_0877, Xfasm12_2015, Xfasm12_2014, Xfasm12_1418, Xfasm12_0030